# Phosphatidylethanolamine Biosynthesis PE(20:4(8Z,11Z,14Z,17Z)/22:2(13Z,16Z)) (SMP0071658, PW072674)

Organism: Mus musculus
Category: Metabolic
Propagated by homology from PW016471

## Reactions
1. Ethanolamine + Adenosine triphosphate => Adenosine diphosphate + Hydrogen Ion + O-Phosphoethanolamine; catalysed by Choline kinase alpha (Chka); EC 2.7.1.82
2. Cytidine triphosphate + O-Phosphoethanolamine => CDP-Ethanolamine + Pyrophosphate; catalysed by Ethanolamine-phosphate cytidylyltransferase (Pcyt2); EC 2.7.7.14
3. CDP-Ethanolamine + DG(20:4(8Z,11Z,14Z,17Z)/22:2(13Z,16Z)/0:0) => Cytidine monophosphate + PE(20:4(8Z,11Z,14Z,17Z)/22:2(13Z,16Z)); catalysed by Choline/ethanolaminephosphotransferase 1 (Cept1)
4. Transport: PE(20:4(8Z,11Z,14Z,17Z)/22:2(13Z,16Z)) [Endoplasmic Reticulum Membrane] => PE(20:4(8Z,11Z,14Z,17Z)/22:2(13Z,16Z)) [Mitochondrial Inner Membrane]
5. L-Serine + PC(20:4(8Z,11Z,14Z,17Z)/22:2(13Z,16Z)) => Choline + PS(20:4(8Z,11Z,14Z,17Z)/22:2(13Z,16Z)); catalysed by Phosphatidylserine synthase 1 (Ptdss1); EC 2.7.8.-
6. Transport: PS(20:4(8Z,11Z,14Z,17Z)/22:2(13Z,16Z)) [Endoplasmic Reticulum Membrane] => PS(20:4(8Z,11Z,14Z,17Z)/22:2(13Z,16Z)) [Mitochondrial Inner Membrane]
7. PS(20:4(8Z,11Z,14Z,17Z)/22:2(13Z,16Z)) => PE(20:4(8Z,11Z,14Z,17Z)/22:2(13Z,16Z)) + Carbon dioxide; catalysed by Phosphatidylserine decarboxylase proenzyme, mitochondrial (Pisd)

## Linked pathways
Phosphatidylcholine Biosynthesis via PC(20:4(8Z,11Z,14Z,17Z)/22:2(13Z,16Z))

## Proteins
Phosphatidylserine synthase 1 (Ptdss1, Q99LH2); Ethanolamine-phosphate cytidylyltransferase (Pcyt2, Q922E4); Choline kinase alpha (Chka, O54804); Choline/ethanolaminephosphotransferase 1 (Cept1, Q8BGS7); Phosphatidylserine decarboxylase proenzyme, mitochondrial (Pisd, Q8BSF4)

## Metabolites
Adenosine diphosphate; Adenosine triphosphate; CDP-Ethanolamine; Carbon dioxide; Choline; Cytidine monophosphate; Cytidine triphosphate; DG(20:4(8Z,11Z,14Z,17Z)/22:2(13Z,16Z)/0:0); Ethanolamine; Hydrogen Ion; L-Serine; O-Phosphoethanolamine; PC(20:4(8Z,11Z,14Z,17Z)/22:2(13Z,16Z)); PE(20:4(8Z,11Z,14Z,17Z)/22:2(13Z,16Z)); PS(20:4(8Z,11Z,14Z,17Z)/22:2(13Z,16Z)); Pyrophosphate

## Description
Phosphatidylethanolamines (PE) are a class of phospholipids that incorporate a phosphoric acid headgroup into a diacylglycerol backbone. They are the second most abundant phospholipid in eukaryotic cell membranes, and contrary to phosphatidylcholine, it is concentrated with phosphatidylserine in the cell membrane's inner leaflet. In the visualization, all enzymes that are dark green in colour are membrane-localized. The first pathway synthesizes phosphatidylethanolamine from ethanolamine via the Kennedy pathway. First, the cytosol-localized enzyme choline/ethanolamine kinase catalyzes the conversion of choline into phosphocholine. Second, choline-phosphate cytidylyltransferase, localized to the endoplasmic reticulum membrane, catalyzes the conversion of phosphocholine to CDP-choline. Last, choline/ethanolaminephosphotransferase catalyzes phosphatidylcholine biosynthesis from CDP-choline. It requires either magnesium or manganese ions as cofactors. Phosphatidylethanolamine is also synthesized from phosphatidylserine at the mitochondrial inner membrane by phosphatidylserine decarboxylase. Phosphatidylserine, itself, is synthesized using a base-exchange reaction with phosphatidylcholine. This reaction is catalyzed by phosphatidylserine synthase which is located in the endoplasmic reticulum membrane.